One subsystem of Shewanella_oneidensis_MR-1_SEED_model (cdanielmachado/carveme_paper), a genome-scale metabolic model of Shewanella oneidensis: 6 reactions and 13 genes.
The model file names no subsystems; reactions are grouped by the subsystem or pathway that their identifiers have in BiGG, VMH, KEGG or MetaCyc, so a group may be only a fragment of its pathway.

1. (S)-3-Hydroxybutanoyl-CoA:NAD+ oxidoreductase, EC 1.1.1.211, 1.1.1.35
   NAD + (S)-3-Hydroxybutyryl-CoA <-> NADH + H+ + Acetoacetyl-CoA  (cytosol_0)
   Genes: (SO1680 and (SO3088 or SO0021)) or (SO3088 or SO0021)

2. Acetyl-CoA:acetyl-CoA C-acetyltransferase, EC 2.3.1.9
   2 Acetyl-CoA <-> CoA + Acetoacetyl-CoA  (cytosol_0)
   Genes: SO1677 or (SO3089 or SO0020) or (SO0020 or SO3089)

3. primary_alcohol:NAD+ oxidoreductase, EC 1.1.1.1, 1.1.1.71
   NAD + 1-Alcohol <-> NADH + H+ + RCHO  (cytosol_0)
   Genes: SO_A0164 or SO2136 or SO1490 or SO2477

4. (S)-3-Hydroxybutanoyl-CoA 3-epimerase, EC 5.1.2.3
   (S)-3-Hydroxybutyryl-CoA <-> (R)-3-Hydroxybutanoyl-CoA  (cytosol_0)
   Genes: (SO0021 or SO3088) or (SO3088 or SO0021)

5. (S)-3-Hydroxybutanoyl-CoA hydro-lyase, EC 4.2.1.-, 4.2.1.17, 4.2.1.55
   (S)-3-Hydroxybutyryl-CoA <-> H2O + Crotonyl-CoA  (cytosol_0)
   Genes: SO0021 or SO3908 or SO3088 or SO0572

6. Butanoyl-CoA:oxygen 2-oxidoreductase, EC 1.3.3.6, 1.3.8.1, 1.3.99.-
   Crotonyl-CoA + FADH2 -> FAD + H+ + Butyryl-CoA  (cytosol_0)
   Genes: SO1897

Subsystem: Fatty Acid Degradation